One subsystem of Path2Models BMID000000140818, a genome-scale metabolic model of Bacillus cereus (strain Q1): 18 reactions and 25 genes.
The model assigns no subsystems; reactions are grouped by the KEGG pathway of their KEGG reaction, so a group may be only a fragment of its pathway. Arrows are two-way because the pipeline did not curate directions.

- H2O + 1,4-dihydroxy-2-naphthoyl-CoA(4-) <-> H(+) + 4-(2'-carboxyphenyl)-4-oxobutyryl-CoA in the intracellular. 4-(2-carboxyphenyl)-4-oxobutanoyl-CoA dehydratase (cyclizing) (EC 4.1.3.36), encoded by BCQ_4671 or MetaCyc_GJ7M_4659_MONOMER.
- diphosphate(3-) + AMP + 4-(2'-carboxyphenyl)-4-oxobutyryl-CoA <-> CoA + 2-succinatobenzoate + ATP in the intracellular. O-Succinylbenzoate:CoA ligase (AMP-forming) (EC 6.2.1.26), encoded by BCQ_4669 or MetaCyc_GJ7M_4657_MONOMER.
- 2-succinatobenzoate + H2O <-> (1R,6R)-2-(3-carboxylatopropanoyl)-6-hydroxycyclohexa-2,4-diene-1-carboxylate in the intracellular. (1R,6R)-6-hydroxy-2-succinylcyclohexa-2,4-diene-1-carboxylate hydrolyase (2-succinylbenzoate-forming) (EC 4.2.1.113), encoded by BCQ_4668 or MetaCyc_GJ7M_4656_MONOMER.
- (1R,6R)-2-(3-carboxylatopropanoyl)-6-hydroxycyclohexa-2,4-diene-1-carboxylate + pyruvate <-> 2-succinyl-5-enolpyruvyl-6-hydroxy-3-cyclohexene-1-carboxylate in the intracellular. 2-succinyl-6-hydroxy-2,4-cyclohexadiene-1-carboxylate synthase (EC 4.2.99.20), encoded by BCQ_4672 or MetaCyc_GJ7M_4660_MONOMER.
- H(+) + 2-oxoglutarate + isochorismate(2-) <-> CO(2) + 2-succinyl-5-enolpyruvyl-6-hydroxy-3-cyclohexene-1-carboxylate in the intracellular. 2-succinyl-5-enolpyruvyl-6-hydroxy-3-cyclohexene-1-carboxylate synthase (EC 2.2.1.9), encoded by BCQ_4673 or MetaCyc_GJ7M_4661_MONOMER.
- CO(2) + homogentisate <-> 3-(4-hydroxyphenyl)pyruvate + dioxygen in the intracellular. 4-Hydroxyphenylpyruvate:oxygen oxidoreductase (hydroxylating,decarboxylating) (EC 1.13.11.27), encoded by BCQ_0256 or MetaCyc_GJ7M_252_MONOMER.
- 2-oxoglutarate + L-tyrosine zwitterion <-> 3-(4-hydroxyphenyl)pyruvate + L-glutamate in the intracellular. L-tyrosine:2-oxoglutarate aminotransferase (EC 2.6.1.1, 2.6.1.5, 2.6.1.57, 2.6.1.9), encoded by BCQ_1614 or BCQ_1587 or BCQ_2785.
- 1,4-dihydroxy-2-naphthoate + all-trans-Octaprenyl diphosphate <-> diphosphate(3-) + CO(2) + 2-Demethylmenaquinone in the intracellular. all-trans-polyprenyl diphosphate:1,4-dihydroxy-2-naphthoate polyprenyltransferase (EC 2.5.1.74), encoded by BCQ_2986 or BCQ_4675.
- H(+) + S-adenosyl-L-homocysteine + Menaquinone <-> S-adenosyl-L-methionine + 2-Demethylmenaquinone in the intracellular. S-adenosyl-L-methione:demethylmenaquinone methyltransferase (EC 2.1.1.163), encoded by BCQ_1582.
- H(+) + Phylloquinone + S-adenosyl-L-homocysteine <-> S-adenosyl-L-methionine + demethylphylloquinone in the intracellular. R06859 (EC 2.1.1.163), encoded by BCQ_1582.
- 1,4-dihydroxy-2-naphthoate + Phytyl diphosphate <-> diphosphate(3-) + CO(2) + demethylphylloquinone in the intracellular. R06858 (EC 2.5.1.-), encoded by BCQ_2986 or BCQ_4675.
- S-adenosyl-L-homocysteine + 2-Polyprenyl-3-methyl-6-methoxy-1,4-benzoquinone <-> S-adenosyl-L-methionine + 2-Polyprenyl-6-methoxy-1,4-benzoquinone in the intracellular. R08774 (EC 2.1.1.201), encoded by BCQ_1582.
- H(+) + S-adenosyl-L-homocysteine + 2-Octaprenyl-3-methyl-6-methoxy-1,4-benzoquinone <-> S-adenosyl-L-methionine + 6-methoxy-2-octaprenyl-1,4-benzoquinone in the intracellular. methyltransferase (EC 2.1.1.163, 2.1.1.201), encoded by BCQ_1582.
- chorismate(2-) <-> isochorismate(2-) in the intracellular. chorismate hydroxymutase (EC 5.4.4.2, 5.4.99.6), encoded by BCQ_2295 or BCQ_4674 or MetaCyc_GJ7M_2282_MONOMER or MetaCyc_GJ7M_4662_MONOMER.
- H(+) + NADH(2-) + Menaquinone <-> NAD(+) + Menaquinol in the intracellular. NADH:menaquinone oxidoreductase (EC 1.6.5.2), encoded by BCQ_3108 or BCQ_4775.
- H(+) + NADH(2-) + Phylloquinone <-> phyllohydroquinone + NAD(+) in the intracellular. NADH:phylloquinone oxidoreductase (EC 1.6.5.2), encoded by BCQ_3108 or BCQ_4775.
- H2O + 1,4-dihydroxy-2-naphthoyl-CoA(4-) <-> H(+) + CoA + 1,4-dihydroxy-2-naphthoate in the intracellular. 1,4-dihydroxy-2-naphthoyl-CoA hydrolase (EC 3.1.2.28), no gene assigned.
- H2O + 4-hydroxybenzoyl-CoA(4-) <-> H(+) + CoA + 4-hydroxybenzoate in the intracellular. 4-Hydroxybenzoyl-CoA hydrolase (EC 3.1.2.23), encoded by MetaCyc_GJ7M_3387_MONOMER.

Genes: BCQ_4672, MetaCyc_GJ7M_4660_MONOMER, BCQ_4671, MetaCyc_GJ7M_4659_MONOMER, BCQ_4669, MetaCyc_GJ7M_4657_MONOMER, BCQ_4668, MetaCyc_GJ7M_4656_MONOMER, BCQ_4673, MetaCyc_GJ7M_4661_MONOMER, BCQ_2295, BCQ_4674, MetaCyc_GJ7M_2282_MONOMER, MetaCyc_GJ7M_4662_MONOMER, BCQ_0256, MetaCyc_GJ7M_252_MONOMER, BCQ_1582, BCQ_2986, BCQ_4675, BCQ_3108, BCQ_4775, BCQ_1614, BCQ_1587, BCQ_2785, MetaCyc_GJ7M_3387_MONOMER

Subsystem: Ubiquinone and other terpenoid-quinone biosynthesis